# Inositol phosphate metabolism - Sulfolobus acidocaldarius Ron12/I
KEGG pathway sacr00562
Organism: Sulfolobus acidocaldarius Ron12/I (Prokaryotes > Archaea > Thermoproteota > Sulfolobus)
Projected from a reference pathway through KEGG orthologs, so not all of it need apply to this organism.
Only part of this genome's gene assignments is listed here.
Class: Metabolism > Carbohydrate metabolism

[Reactions]
Glycerone phosphate => D-Glyceraldehyde 3-phosphate. D-Glyceraldehyde 3-phosphate <=> Glycerone phosphate (R01015, EC 5.3.1.1). Catalysed by triosephosphate isomerase (TIM): SacRon12I_00555.
D-Glucose 6-phosphate <=> 1D-myo-Inositol 3-phosphate (R07324, EC 5.5.1.4). Catalysed by myo-inositol-1-phosphate synthase: SacRon12I_06905.
